A KEGG organism pathway
Organism: Vreelandella venusta Y2 (Prokaryotes > Bacteria > other Gammaproteobacteria > Vreelandella)
The steps and any description are KEGG's general ones. This genome's genes are matched to them by orthology.
Only part of this genome's gene assignments is listed here.

Reactions:
- L-Methionine => S-Adenosyl-L-methionine. Orthophosphate + Diphosphate + S-Adenosyl-L-methionine <=> ATP + L-Methionine + H2O (R00177, EC 2.5.1.6). Catalysed by S-adenosylmethionine synthetase: CLM76_05100.
- 3-Dehydroshikimate => 3,5-Dehydroshikimate. 3-Dehydroshikimate + NADP+ <=> 3,5-Dehydroshikimate + NADPH + H+ (R12885, EC 1.1.1.25). Catalysed by shikimate dehydrogenase: CLM76_09055.

Name of this pathway: Biosynthesis of various plant secondary metabolites - Vreelandella venusta Y2
KEGG pathway hhh00999
Class: Metabolism > Biosynthesis of other secondary metabolites
